One subsystem of OptFlux repository model iPC815, a genome-scale metabolic model of an organism that the file does not name: 1 reaction.

- NAD+ + Glycolaldehyde + H2O => 2 H+ + NADH + Glycolate in the cytosol. Glycolaldehyde dehydrogenase (EC 1.2.1.21), no gene assigned.

Subsystem: Glyoxylate and dicarboxylate metabolism